A KEGG organism pathway
Organism: Helicobacter pylori HPAG1 (Prokaryotes > Bacteria > Campylobacterota > Helicobacter)
The steps and any description are KEGG's general ones. This genome's genes are matched to them by orthology.

[Reaction sequence 1]
Step 1: D-Fructose 6-phosphate + D-Glyceraldehyde 3-phosphate <=> D-Erythrose 4-phosphate + D-Xylulose 5-phosphate (R01067, EC 2.2.1.1). Catalysed by transketolase: HPAG1_0359.
Step 2: D-Erythrose 4-phosphate + D-Fructose 6-phosphate <=> Sedoheptulose 7-phosphate + D-Glyceraldehyde 3-phosphate. Sedoheptulose 7-phosphate + D-Glyceraldehyde 3-phosphate <=> D-Erythrose 4-phosphate + D-Fructose 6-phosphate (R08575, EC 2.2.1.2). Catalysed by transaldolase: HPAG1_1418.
Step 3: Sedoheptulose 7-phosphate + D-Glyceraldehyde 3-phosphate <=> D-Ribose 5-phosphate + D-Xylulose 5-phosphate (R01641, EC 2.2.1.1). Catalysed by transketolase: HPAG1_0359.
Step 4: D-Xylulose 5-phosphate <=> D-Ribulose 5-phosphate. D-Ribulose 5-phosphate <=> D-Xylulose 5-phosphate (R01529, EC 5.1.3.1). Catalysed by ribulose-phosphate 3-epimerase: HPAG1_1482.
Step 5: D-Ribulose 5-phosphate <=> D-Ribose 5-phosphate. D-Ribose 5-phosphate <=> D-Ribulose 5-phosphate (R01056, EC 5.3.1.6). Catalysed by ribose 5-phosphate isomerase B: HPAG1_0553.

[Reaction sequence 2]
Step 1: beta-D-Glucose 6-phosphate => D-Glucono-1,5-lactone 6-phosphate. beta-D-Glucose 6-phosphate + NADP+ <=> D-Glucono-1,5-lactone 6-phosphate + NADPH + H+ (R02736, EC 1.1.1.363, 1.1.1.49). Catalysed by glucose-6-phosphate 1-dehydrogenase: HPAG1_1039.
Step 2: D-Glucono-1,5-lactone 6-phosphate => 6-Phospho-D-gluconate. D-Glucono-1,5-lactone 6-phosphate + H2O <=> 6-Phospho-D-gluconate (R02035, EC 3.1.1.31). Catalysed by 6-phosphogluconolactonase: HPAG1_1040.
Step 3: 6-Phospho-D-gluconate => 2-Dehydro-3-deoxy-6-phospho-D-gluconate. 6-Phospho-D-gluconate <=> 2-Dehydro-3-deoxy-6-phospho-D-gluconate + H2O (R02036, EC 4.2.1.12). Catalysed by phosphogluconate dehydratase: HPAG1_1038.
Step 4: 2-Dehydro-3-deoxy-6-phospho-D-gluconate <=> D-Glyceraldehyde 3-phosphate + Pyruvate (R05605, EC 4.1.2.14). Catalysed by 2-dehydro-3-deoxyphosphogluconate aldolase / (4S)-4-hydroxy-2-oxoglutarate aldolase: HPAG1_1037.

[Reaction sequence 3]
Step 1: Oxaloacetate + Acetyl-CoA <=> Citrate. Citrate + CoA <=> Acetyl-CoA + H2O + Oxaloacetate (R00351, EC 2.3.3.1). Catalysed by citrate synthase: HPAG1_0024.
Step 2: Citrate => Isocitrate. Citrate <=> cis-Aconitate + H2O (R01325, EC 4.2.1.3). Catalysed by aconitate hydratase 2 / 2-methylisocitrate dehydratase: HPAG1_0764. Then: Isocitrate <=> cis-Aconitate + H2O (R01900, EC 4.2.1.3). Catalysed by aconitate hydratase 2 / 2-methylisocitrate dehydratase: HPAG1_0764. Alternatively: Citrate <=> Isocitrate (R01324, EC 4.2.1.3). Catalysed by aconitate hydratase 2 / 2-methylisocitrate dehydratase: HPAG1_0764.
Step 3: Isocitrate => 2-Oxoglutarate. Isocitrate + NADP+ <=> Oxalosuccinate + NADPH + H+ (R01899, EC 1.1.1.42). Catalysed by isocitrate dehydrogenase: HPAG1_0025. Then: Oxalosuccinate <=> 2-Oxoglutarate + CO2 (R00268, EC 1.1.1.42). Catalysed by isocitrate dehydrogenase: HPAG1_0025. Alternatively: Isocitrate + NADP+ <=> 2-Oxoglutarate + CO2 + NADPH + H+ (R00267, EC 1.1.1.42). Catalysed by isocitrate dehydrogenase: HPAG1_0025.

[Reaction sequence 4]
Step 1: L-Serine => O-Acetyl-L-serine. L-Serine + Acetyl-CoA <=> O-Acetyl-L-serine + CoA (R00586, EC 2.3.1.30). Catalysed by serine O-acetyltransferase: HPAG1_1152.
Step 2: O-Acetyl-L-serine + Hydrogen sulfide => L-Cysteine. O-Acetyl-L-serine + Hydrogen sulfide <=> L-Cysteine + Acetate (R00897, EC 2.5.1.47). Catalysed by cysteine synthase: HPAG1_0107.

[Reaction sequence 5 (genes listed for only part of it)]
Step 1: CO2 + D-Ribulose 1,5-bisphosphate => 3-Phospho-D-glycerate. Reaction R00024. No gene is listed for this step.
Step 2: 3-Phospho-D-glycerate <=> 3-Phospho-D-glyceroyl phosphate. ATP + 3-Phospho-D-glycerate <=> ADP + 3-Phospho-D-glyceroyl phosphate (R01512, EC 2.7.2.3). Catalysed by phosphoglycerate kinase: HPAG1_1292.
Step 3: 3-Phospho-D-glyceroyl phosphate <=> D-Glyceraldehyde 3-phosphate. D-Glyceraldehyde 3-phosphate + Orthophosphate + NAD+ <=> 3-Phospho-D-glyceroyl phosphate + NADH + H+ (R01061, EC 1.2.1.12). Catalysed by glyceraldehyde 3-phosphate dehydrogenase (phosphorylating): HPAG1_0902, HPAG1_1293.
Step 4: D-Glyceraldehyde 3-phosphate <=> Glycerone phosphate (R01015, EC 5.3.1.1). Catalysed by triosephosphate isomerase (TIM): HPAG1_0188.
Step 5: D-Glyceraldehyde 3-phosphate + Glycerone phosphate <=> D-Fructose 1,6-bisphosphate. D-Fructose 1,6-bisphosphate <=> Glycerone phosphate + D-Glyceraldehyde 3-phosphate (R01068, EC 4.1.2.13). Catalysed by fructose-bisphosphate aldolase, class II: HPAG1_0172.
Step 6: D-Fructose 1,6-bisphosphate => D-Fructose 6-phosphate. D-Fructose 1,6-bisphosphate + H2O <=> D-Fructose 6-phosphate + Orthophosphate (R00762, EC 3.1.3.11). Catalysed by fructose-1,6-bisphosphatase I: HPAG1_1483.
Step 7: D-Fructose 6-phosphate + D-Glyceraldehyde 3-phosphate <=> D-Erythrose 4-phosphate + D-Xylulose 5-phosphate. Reaction R01067 (HPAG1_0359), as in step 1 of reaction sequence 1.
Step 8: D-Erythrose 4-phosphate + Glycerone phosphate => Sedoheptulose 1,7-bisphosphate. Sedoheptulose 1,7-bisphosphate <=> Glycerone phosphate + D-Erythrose 4-phosphate (R01829, EC 4.1.2.13). Catalysed by fructose-bisphosphate aldolase, class II: HPAG1_0172.
Step 9: From the product of step 7: D-Erythrose 4-phosphate + D-Fructose 6-phosphate <=> Sedoheptulose 7-phosphate + D-Glyceraldehyde 3-phosphate. Reaction R08575 (HPAG1_1418), as in step 2 of reaction sequence 1.
Step 10: From the product of step 8: Sedoheptulose 1,7-bisphosphate => Sedoheptulose 7-phosphate. Reaction R01845. No gene is listed for this step.
Step 11: Sedoheptulose 7-phosphate + D-Glyceraldehyde 3-phosphate <=> D-Ribose 5-phosphate + D-Xylulose 5-phosphate. Reaction R01641 (HPAG1_0359), as in step 3 of reaction sequence 1.
Step 12: D-Ribose 5-phosphate <=> D-Ribulose 5-phosphate. Reaction R01056 (HPAG1_0553), as in step 5 of reaction sequence 1.
Step 13: From the product of step 11: D-Xylulose 5-phosphate <=> D-Ribulose 5-phosphate. Reaction R01529 (HPAG1_1482), as in step 4 of reaction sequence 1.
Step 14: D-Ribulose 5-phosphate => D-Ribulose 1,5-bisphosphate. Reaction R01523. No gene is listed for this step.

[Reaction sequence 6 (genes listed for only part of it)]
Step 1: beta-D-Glucose 6-phosphate => D-Glucono-1,5-lactone 6-phosphate. Reaction R02736 (HPAG1_1039), as in step 1 of reaction sequence 2. Alternatively: beta-D-Glucose 6-phosphate + NAD+ <=> D-Glucono-1,5-lactone 6-phosphate + NADH + H+ (R10907, EC 1.1.1.363). Catalysed by glucose-6-phosphate 1-dehydrogenase: HPAG1_1039.
Step 2: D-Glucono-1,5-lactone 6-phosphate => 6-Phospho-D-gluconate. Reaction R02035 (HPAG1_1040), as in step 2 of reaction sequence 2.
Step 3: 6-Phospho-D-gluconate => D-Ribulose 5-phosphate. Reaction R01528 or R10221. No gene is listed for this step.
Step 4: D-Ribulose 5-phosphate <=> D-Xylulose 5-phosphate. Reaction R01529 (HPAG1_1482), as in step 4 of reaction sequence 1.
Step 5: From the product of step 3: D-Ribulose 5-phosphate <=> D-Ribose 5-phosphate. Reaction R01056 (HPAG1_0553), as in step 5 of reaction sequence 1.
Step 6: D-Ribose 5-phosphate + D-Xylulose 5-phosphate <=> Sedoheptulose 7-phosphate + D-Glyceraldehyde 3-phosphate. Reaction R01641 (HPAG1_0359), as in step 3 of reaction sequence 1.
Step 7: Sedoheptulose 7-phosphate + D-Glyceraldehyde 3-phosphate <=> D-Erythrose 4-phosphate + D-Fructose 6-phosphate. Reaction R08575 (HPAG1_1418), as in step 2 of reaction sequence 1.
Step 8: D-Erythrose 4-phosphate + D-Xylulose 5-phosphate <=> D-Fructose 6-phosphate + D-Glyceraldehyde 3-phosphate. Reaction R01067 (HPAG1_0359), as in step 1 of reaction sequence 1.
Step 9: D-Fructose 6-phosphate <=> alpha-D-Glucose 6-phosphate. alpha-D-Glucose 6-phosphate <=> D-Fructose 6-phosphate (R13199, EC 5.3.1.9). Catalysed by glucose-6-phosphate isomerase: HPAG1_1105.
Step 10: alpha-D-Glucose 6-phosphate <=> beta-D-Glucose 6-phosphate (R02739, EC 5.3.1.9). Catalysed by glucose-6-phosphate isomerase: HPAG1_1105.

[Reaction sequence 7 (genes listed for only part of it)]
Step 1: alpha-D-Glucose => alpha-D-Glucose 6-phosphate. ATP + alpha-D-Glucose <=> ADP + alpha-D-Glucose 6-phosphate (R01786, EC 2.7.1.2). Catalysed by glucokinase: HPAG1_1041.
Step 2: alpha-D-Glucose 6-phosphate <=> D-Fructose 6-phosphate. Reaction R13199 (HPAG1_1105), as in step 9 of reaction sequence 6.
Step 3: D-Fructose 6-phosphate => D-Fructose 1,6-bisphosphate. Reaction R00756 or R05805. No gene is listed for this step.
Step 4: D-Fructose 1,6-bisphosphate <=> Glycerone phosphate + D-Glyceraldehyde 3-phosphate. Reaction R01068 (HPAG1_0172), as in step 5 of reaction sequence 5.
Step 5: Glycerone phosphate <=> D-Glyceraldehyde 3-phosphate. Reaction R01015 (HPAG1_0188), as in step 4 of reaction sequence 5.
Step 6: D-Glyceraldehyde 3-phosphate <=> 3-Phospho-D-glyceroyl phosphate. Reaction R01061 (HPAG1_0902, HPAG1_1293), as in step 3 of reaction sequence 5.
Step 7: 3-Phospho-D-glyceroyl phosphate <=> 3-Phospho-D-glycerate. Reaction R01512 (HPAG1_1292), as in step 2 of reaction sequence 5.
Step 8: 3-Phospho-D-glycerate <=> 2-Phospho-D-glycerate. 2-Phospho-D-glycerate <=> 3-Phospho-D-glycerate (R01518, EC 5.4.2.12). Catalysed by 2,3-bisphosphoglycerate-independent phosphoglycerate mutase: HPAG1_0955.
Step 9: 2-Phospho-D-glycerate <=> Phosphoenolpyruvate. 2-Phospho-D-glycerate <=> Phosphoenolpyruvate + H2O (R00658, EC 4.2.1.11). Catalysed by enolase 1/2/3: HPAG1_0152.
Step 10: Phosphoenolpyruvate => Pyruvate. Reaction R00200. No gene is listed for this step.

[Reaction sequence 8 (genes listed for only part of it)]
Step 1: Acetyl-CoA + Oxaloacetate <=> Citrate. Reaction R00351 (HPAG1_0024), as in step 1 of reaction sequence 3.
Step 2: Citrate => Isocitrate. Reaction R01325 (HPAG1_0764), as in step 2 of reaction sequence 3. Then: Reaction R01900 (HPAG1_0764), as in step 2 of reaction sequence 3. Alternatively: Reaction R01324 (HPAG1_0764), as in step 2 of reaction sequence 3.
Step 3: Isocitrate => 2-Oxoglutarate. Reaction R01899 (HPAG1_0025), as in step 3 of reaction sequence 3. Then: Reaction R00268 (HPAG1_0025), as in step 3 of reaction sequence 3. Alternatively: Reaction R00267 (HPAG1_0025), as in step 3 of reaction sequence 3.
Step 4: 2-Oxoglutarate + Enzyme N6-(lipoyl)lysine => [Dihydrolipoyllysine-residue succinyltransferase] S-succinyldihydrolipoyllysine. Reaction R00621 then R03316 or R01700. No gene is listed for this step.
Step 5: [Dihydrolipoyllysine-residue succinyltransferase] S-succinyldihydrolipoyllysine => Succinyl-CoA + Enzyme N6-(dihydrolipoyl)lysine. Reaction R02570. No gene is listed for this step.
Step 6: Enzyme N6-(dihydrolipoyl)lysine => Enzyme N6-(lipoyl)lysine. Reaction R07618. No gene is listed for this step.
  Alternative to steps 4-5: 2-Oxoglutarate <=> Succinyl-CoA. 2 Reduced ferredoxin + Succinyl-CoA + CO2 + 2 H+ <=> 2 Oxidized ferredoxin + 2-Oxoglutarate + CoA (R01197, EC 1.2.7.11, 1.2.7.3). Catalysed by 2-oxoglutarate/2-oxoacid ferredoxin oxidoreductase subunit alpha: HPAG1_0569; 2-oxoglutarate/2-oxoacid ferredoxin oxidoreductase subunit beta: HPAG1_0570; 2-oxoglutarate ferredoxin oxidoreductase subunit delta: HPAG1_0568; 2-oxoglutarate ferredoxin oxidoreductase subunit gamma: HPAG1_0571.
Step 7: Succinyl-CoA <=> Succinate. Reaction R00405 or R00432 or R00727 or R10343. No gene is listed for this step.
Step 8: Succinate <=> Fumarate. Reaction R02164. No gene is listed for this step.
Step 9: Fumarate <=> (S)-Malate. (S)-Malate <=> Fumarate + H2O (R01082, EC 4.2.1.2). Catalysed by fumarate hydratase, class II: HPAG1_1270.
Step 10: (S)-Malate => Oxaloacetate. (S)-Malate + Quinone <=> Oxaloacetate + Hydroquinone (R00361, EC 1.1.5.4). Catalysed by malate dehydrogenase (quinone): HPAG1_0087.

[Reaction sequence 9 (genes listed for only part of it)]
Step 1: 3-Phospho-D-glycerate => 3-Phosphonooxypyruvate. 3-Phospho-D-glycerate + NAD+ <=> 3-Phosphonooxypyruvate + NADH + H+ (R01513, EC 1.1.1.95). Catalysed by D-3-phosphoglycerate dehydrogenase / 2-oxoglutarate reductase: HPAG1_0995.
Step 2: 3-Phosphonooxypyruvate => O-Phospho-L-serine. Reaction R04173. No gene is listed for this step.
Step 3: O-Phospho-L-serine => L-Serine. O-Phospho-L-serine + H2O <=> L-Serine + Orthophosphate (R00582, EC 3.1.3.3). Catalysed by phosphoserine phosphatase: HPAG1_0637.

[Further reactions]
  Acetyl-CoA => Malonyl-CoA. ATP + Acetyl-CoA + HCO3- <=> ADP + Orthophosphate + Malonyl-CoA (R00742, EC 6.4.1.2). Catalysed by acetyl-CoA carboxylase, biotin carboxylase subunit: HPAG1_1022; acetyl-CoA carboxylase carboxyl transferase subunit alpha: HPAG1_0535; acetyl-CoA carboxylase carboxyl transferase subunit beta: HPAG1_0934; acetyl-CoA carboxylase biotin carboxyl carrier protein: HPAG1_1021.
  Acetoacetyl-CoA <=> Acetyl-CoA. 2 Acetyl-CoA <=> CoA + Acetoacetyl-CoA (R00238, EC 2.3.1.9). Catalysed by acetyl-CoA C-acetyltransferase: HPAG1_0675.
  Acetyl-CoA <=> Pyruvate. 2 Reduced ferredoxin + Acetyl-CoA + CO2 + 2 H+ <=> 2 Oxidized ferredoxin + Pyruvate + CoA (R01196, EC 1.2.7.1, 1.2.7.11). Catalysed by pyruvate ferredoxin oxidoreductase alpha subunit: HPAG1_1049; pyruvate ferredoxin oxidoreductase beta subunit: HPAG1_1050; pyruvate ferredoxin oxidoreductase delta subunit: HPAG1_1048; pyruvate ferredoxin oxidoreductase gamma subunit: HPAG1_1047; 2-oxoglutarate/2-oxoacid ferredoxin oxidoreductase subunit alpha: HPAG1_0569; 2-oxoglutarate/2-oxoacid ferredoxin oxidoreductase subunit beta: HPAG1_0570.
  Pyruvate => Phosphoenolpyruvate. ATP + Pyruvate + H2O <=> AMP + Phosphoenolpyruvate + Orthophosphate (R00199, EC 2.7.9.2). Catalysed by pyruvate, water dikinase: HPAG1_0120.
  Acetyl-CoA <=> Pyruvate. Pyruvate + CoA + Oxidized flavodoxin <=> Acetyl-CoA + CO2 + Reduced flavodoxin (R10866, EC 1.2.8.1). Catalysed by pyruvate synthase (flavodoxin) subunit B: HPAG1_1050; pyruvate synthase (flavodoxin) subunit C: HPAG1_1047; pyruvate synthase (flavodoxin) subunit D: HPAG1_1048.
  Hydrogen peroxide => Oxygen. 2 Hydrogen peroxide <=> Oxygen + 2 H2O (R00009, EC 1.11.1.6). Catalysed by catalase: HPAG1_0461, HPAG1_0858.
  Glycine => L-Serine. 5,10-Methylenetetrahydrofolate + Glycine + H2O <=> Tetrahydrofolate + L-Serine (R00945, EC 2.1.2.1). Catalysed by glycine hydroxymethyltransferase: HPAG1_0180.
  Acetyl phosphate <=> Acetyl-CoA. Acetyl-CoA + Orthophosphate <=> CoA + Acetyl phosphate (R00230, EC 2.3.1.8). Catalysed by phosphate acetyltransferase: HPAG1_0885; phosphate acetyltransferase: HPAG1_0886.
  Acetate => Acetyl-CoA. ATP + Acetate + CoA <=> AMP + Diphosphate + Acetyl-CoA (R00235, EC 6.2.1.1). Catalysed by acetyl-CoA synthetase: HPAG1_0402.
  10-Formyltetrahydrofolate => 5,10-Methenyltetrahydrofolate. 5,10-Methenyltetrahydrofolate + H2O <=> 10-Formyltetrahydrofolate + H+ (R01655, EC 3.5.4.9). Catalysed by methylenetetrahydrofolate dehydrogenase (NADP+) / methenyltetrahydrofolate cyclohydrolase: HPAG1_0556.
  5,10-Methenyltetrahydrofolate => 5,10-Methylenetetrahydrofolate. 5,10-Methylenetetrahydrofolate + NADP+ <=> 5,10-Methenyltetrahydrofolate + NADPH (R01220, EC 1.5.1.5). Catalysed by methylenetetrahydrofolate dehydrogenase (NADP+) / methenyltetrahydrofolate cyclohydrolase: HPAG1_0556.
  D-Ribose 5-phosphate <=> 5-Phospho-alpha-D-ribose 1-diphosphate. ATP + D-Ribose 5-phosphate <=> AMP + 5-Phospho-alpha-D-ribose 1-diphosphate (R01049, EC 2.7.6.1). Catalysed by ribose-phosphate pyrophosphokinase: HPAG1_0726.
  (Z)-But-2-ene-1,2,3-tricarboxylate <=> (2S,3R)-3-Hydroxybutane-1,2,3-tricarboxylate. (2S,3R)-3-Hydroxybutane-1,2,3-tricarboxylate <=> (Z)-But-2-ene-1,2,3-tricarboxylate + H2O (R04425, EC 4.2.1.99). Catalysed by aconitate hydratase 2 / 2-methylisocitrate dehydratase: HPAG1_0764.
  alpha-D-Glucose 6-phosphate <=> beta-D-Fructose 6-phosphate (R02740, EC 5.3.1.9). Catalysed by glucose-6-phosphate isomerase: HPAG1_1105.
  L-Serine => Ammonia + Pyruvate. L-Serine <=> Pyruvate + Ammonia (R00220, EC 4.3.1.17). Catalysed by L-serine dehydratase: HPAG1_0130.
  Formamide => Formate + Ammonia. Formamide + H2O <=> Formate + Ammonia (R00524, EC 3.5.1.49). Catalysed by formamidase: HPAG1_1180.

This pathway is Carbon metabolism - Helicobacter pylori HPAG1.
KEGG pathway hpa01200
Class: Pathway map

Carbon metabolism is the most basic aspect of life. This map presents an overall view of central carbon metabolism, where the number of carbons is shown for each compound denoted by a circle, excluding a cofactor (CoA, CoM, THF, or THMPT) that is replaced by an asterisk. The map contains carbon utilization pathways of glycolysis (map00010), pentose phosphate pathway (map00030), and citrate cycle (map00020), and six known carbon fixation pathways (map00710 and map00720) as well as some pathways of methane metabolism (map00680). The six carbon fixation pathways are: (1) reductive pentose phosphate cycle (Calvin cycle) in plants and cyanobacteria that perform oxygenic photosynthesis, (2) reductive citrate cycle in photosynthetic green sulfur bacteria and some chemolithoautotrophs, (3) 3-hydroxypropionate bi-cycle in photosynthetic green nonsulfur bacteria, two variants of 4-hydroxybutyrate pathways in Crenarchaeota called (4) hydroxypropionate-hydroxybutyrate cycle and (5) dicarboxylate-hydroxybutyrate cycle, and (6) reductive acetyl-CoA pathway in methanogenic bacteria.

[Modules complete in this genome]
  Cysteine biosynthesis, serine => cysteine (M00021)
  Citrate cycle, first carbon oxidation, oxaloacetate => 2-oxoglutarate (M00010)
  PRPP biosynthesis, ribose-5P => PRPP (M00005)
  Pentose phosphate pathway, non-oxidative phase, fructose-6P => ribose-5P (M00007)
  Entner-Doudoroff pathway, glucose-6P => glyceraldehyde-3P + pyruvate (M00008)
  Pyruvate oxidation, pyruvate => acetyl-CoA (M00307)
